Biosynthesis of nucleotide sugars - Flavobacterium alkalisoli
KEGG pathway fak01250
Organism: Flavobacterium alkalisoli (Prokaryotes > Bacteria > Bacteroidota > Flavobacterium)
Projected from a reference pathway through KEGG orthologs, so not all of it need apply to this organism.
Class: Pathway map

CMP-KDO biosynthesis, ribulose-5P => CMP-KDO (module M00063, complete in this genome):
Step 1: D-Ribulose 5-phosphate => D-Arabinose 5-phosphate. D-Arabinose 5-phosphate <=> D-Ribulose 5-phosphate (R01530, EC 5.3.1.13). Catalysed by arabinose-5-phosphate isomerase: FUA48_07750.
Step 2: D-Arabinose 5-phosphate => 3-Deoxy-D-manno-octulosonate 8-phosphate. 3-Deoxy-D-manno-octulosonate 8-phosphate + Orthophosphate <=> Phosphoenolpyruvate + D-Arabinose 5-phosphate + H2O (R03254, EC 2.5.1.55). Catalysed by 2-dehydro-3-deoxyphosphooctonate aldolase (KDO 8-P synthase): FUA48_10075.
Step 3: 3-Deoxy-D-manno-octulosonate 8-phosphate => 3-Deoxy-D-manno-octulosonate. 3-Deoxy-D-manno-octulosonate 8-phosphate + H2O <=> 3-Deoxy-D-manno-octulosonate + Orthophosphate (R03350, EC 3.1.3.45). Catalysed by 3-deoxy-D-manno-octulosonate 8-phosphate phosphatase (KDO 8-P phosphatase): FUA48_13605.
Step 4: 3-Deoxy-D-manno-octulosonate => CMP-3-deoxy-D-manno-octulosonate. CTP + 3-Deoxy-D-manno-octulosonate <=> Diphosphate + CMP-3-deoxy-D-manno-octulosonate (R03351, EC 2.7.7.38). Catalysed by 3-deoxy-manno-octulosonate cytidylyltransferase (CMP-KDO synthetase): kdsB (FUA48_14635).

dTDP-L-Rha biosynthesis, Glc-1P => dTDP-L-Rha (module M00793, complete in this genome):
Step 1: D-Glucose 1-phosphate => dTDP-glucose. dTTP + D-Glucose 1-phosphate <=> Diphosphate + dTDP-glucose (R02328, EC 2.7.7.24). Catalysed by glucose-1-phosphate thymidylyltransferase: FUA48_03820, rfbA (FUA48_04010).
Step 2: dTDP-glucose => dTDP-4-oxo-6-deoxy-D-glucose. dTDP-glucose <=> dTDP-4-oxo-6-deoxy-D-glucose + H2O (R06513, EC 4.2.1.46). Catalysed by dTDP-glucose 4,6-dehydratase: FUA48_03955, rfbB (FUA48_04015).
Step 3: dTDP-4-oxo-6-deoxy-D-glucose <=> dTDP-4-dehydro-beta-L-rhamnose (R06514, EC 5.1.3.13). Catalysed by dTDP-4-dehydrorhamnose 3,5-epimerase: rfbC (FUA48_04005).
Step 4: dTDP-4-dehydro-beta-L-rhamnose => dTDP-L-rhamnose. dTDP-L-rhamnose + NADP+ <=> dTDP-4-dehydro-beta-L-rhamnose + NADPH + H+ (R02777, EC 1.1.1.133). Catalysed by dTDP-4-dehydrorhamnose reductase: rfbD (FUA48_04000).

UDP-GalNAcA biosynthesis, UDP-GlcNAc => UDP-GalNAcA (module M01036, complete in this genome):
Step 1: UDP-N-acetyl-alpha-D-glucosamine => UDP-N-acetyl-2-amino-2-deoxy-D-glucuronate. UDP-N-acetyl-alpha-D-glucosamine + 2 NAD+ + H2O <=> UDP-N-acetyl-2-amino-2-deoxy-D-glucuronate + 2 NADH + 2 H+ (R00421, EC 1.1.1.136). Catalysed by UDP-N-acetyl-D-glucosamine/UDP-N-acetyl-D-galactosamine dehydrogenase: FUA48_07625.
Step 2: UDP-N-acetyl-2-amino-2-deoxy-D-glucuronate <=> UDP-N-acetyl-D-galactosaminuronic acid (R08706, EC 5.1.3.45). Catalysed by UDP-N-acetylglucosamine/UDP-N-acetyl-alpha-D-glucosaminouronate 4-epimerase: FUA48_07620.
Step 3: From the substrate of step 1: UDP-N-acetyl-alpha-D-glucosamine <=> UDP-N-acetyl-D-galactosamine (R00418, EC 5.1.3.7). Catalysed by UDP-N-acetylglucosamine/UDP-N-acetyl-alpha-D-glucosaminouronate 4-epimerase: FUA48_07620.
Step 4: UDP-N-acetyl-D-galactosamine => UDP-N-acetyl-D-galactosaminuronic acid. UDP-N-acetyl-D-galactosamine + 2 NAD+ + H2O <=> UDP-N-acetyl-D-galactosaminuronic acid + 2 NADH + 2 H+ (R06894, EC 1.1.1.-). Catalysed by UDP-N-acetyl-D-glucosamine/UDP-N-acetyl-D-galactosamine dehydrogenase: FUA48_07625.

GDP-Man biosynthesis, Fru-6P => GDP-Man (module M01000, complete in this genome):
Step 1: D-Fructose 6-phosphate <=> D-Mannose 6-phosphate. D-Mannose 6-phosphate <=> D-Fructose 6-phosphate (R00772, EC 5.3.1.8). Catalysed by mannose-6-phosphate isomerase: FUA48_07795.
Step 2: D-Mannose 6-phosphate <=> D-Mannose 1-phosphate (R01818, EC 5.4.2.8). Catalysed by phosphomannomutase: glmM (FUA48_10830).
Step 3: D-Mannose 1-phosphate => GDP-mannose. GTP + D-Mannose 1-phosphate <=> Diphosphate + GDP-mannose (R00885, EC 2.7.7.13). Catalysed by mannose-1-phosphate guanylyltransferase: FUA48_07050.

UDP-Gal biosynthesis, Gal => UDP-Gal (module M00554, complete in this genome):
Step 1: alpha-D-Galactose => alpha-D-Galactose 1-phosphate. ATP + alpha-D-Galactose <=> ADP + alpha-D-Galactose 1-phosphate (R01092, EC 2.7.1.6). Catalysed by galactokinase: galK (FUA48_00760).
Step 2: alpha-D-Galactose 1-phosphate => UDP-alpha-D-galactose. UDP-glucose + alpha-D-Galactose 1-phosphate <=> D-Glucose 1-phosphate + UDP-alpha-D-galactose (R00955, EC 2.7.7.12). Catalysed by UDPglucose--hexose-1-phosphate uridylyltransferase: FUA48_00755.

UDP-MurNAc biosynthesis, Fru-6P => UDP-MurNAc (module M00995, partly present):
Step 1: D-Fructose 6-phosphate => D-Glucosamine 6-phosphate. L-Glutamine + D-Fructose 6-phosphate <=> L-Glutamate + D-Glucosamine 6-phosphate (R00768, EC 2.6.1.16). Catalysed by glutamine---fructose-6-phosphate transaminase (isomerizing): glmS (FUA48_02910).
Step 2: D-Glucosamine 6-phosphate => alpha-D-Glucosamine 1-phosphate. Reaction R02060. No gene is listed for this step.
Step 3: alpha-D-Glucosamine 1-phosphate => N-Acetyl-alpha-D-glucosamine 1-phosphate. Reaction R05332. No gene is listed for this step.
Step 4: N-Acetyl-alpha-D-glucosamine 1-phosphate => UDP-N-acetyl-alpha-D-glucosamine. Reaction R00416. No gene is listed for this step.
Step 5: UDP-N-acetyl-alpha-D-glucosamine => UDP-N-acetyl-3-(1-carboxyvinyl)-D-glucosamine. Phosphoenolpyruvate + UDP-N-acetyl-alpha-D-glucosamine <=> UDP-N-acetyl-3-(1-carboxyvinyl)-D-glucosamine + Orthophosphate (R00660, EC 2.5.1.7). Catalysed by UDP-N-acetylglucosamine 1-carboxyvinyltransferase: murA (FUA48_08775).
Step 6: UDP-N-acetyl-3-(1-carboxyvinyl)-D-glucosamine => UDP-N-acetylmuramate. UDP-N-acetylmuramate + NAD+ <=> UDP-N-acetyl-3-(1-carboxyvinyl)-D-glucosamine + NADH + H+ (R03191, EC 1.3.1.98). Catalysed by UDP-N-acetylmuramate dehydrogenase: murB (FUA48_08060). Alternatively: UDP-N-acetylmuramate + NADP+ <=> UDP-N-acetyl-3-(1-carboxyvinyl)-D-glucosamine + NADPH + H+ (R03192, EC 1.3.1.98). Catalysed by UDP-N-acetylmuramate dehydrogenase: murB.

Further reactions:
UDP-2-acetamido-2-deoxy-alpha-D-ribo-hex-3-uluronate => UDP-2-acetamido-3-amino-2,3-dideoxy-alpha-D-glucuronate. UDP-2-acetamido-2-deoxy-alpha-D-ribo-hex-3-uluronate + L-Glutamate <=> UDP-2-acetamido-3-amino-2,3-dideoxy-alpha-D-glucuronate + 2-Oxoglutarate (R10141, EC 2.6.1.98). Catalysed by UDP-2-acetamido-2-deoxy-ribo-hexuluronate aminotransferase: FUA48_01570.
1,6-Anhydro-N-acetyl-beta-muramate => N-Acetylmuramic acid 6-phosphate. ATP + 1,6-Anhydro-N-acetyl-beta-muramate + H2O <=> ADP + N-Acetylmuramic acid 6-phosphate (R12755, EC 2.7.1.170). Catalysed by anhydro-N-acetylmuramic acid kinase: FUA48_06920.
alpha-D-Glucose 6-phosphate => D-Glucose 1-phosphate. D-Glucose 1-phosphate <=> alpha-D-Glucose 6-phosphate (R00959, EC 5.4.2.2). Catalysed by phosphoglucomutase: FUA48_08910.
UDP-glucose => UDP-glucuronate. UDP-glucose + H2O + 2 NAD+ <=> UDP-glucuronate + 2 NADH + 2 H+ (R00286, EC 1.1.1.22). Catalysed by UDPglucose 6-dehydrogenase: FUA48_07630.
UDP-glucose <=> UDP-alpha-D-galactose (R00291, EC 5.1.3.2). Catalysed by UDP-glucose 4-epimerase: galE (FUA48_01565).
alpha-D-Glucose 6-phosphate <=> D-Fructose 6-phosphate (R13199, EC 5.3.1.9). Catalysed by glucose-6-phosphate isomerase: FUA48_04695.

Modules complete in this genome:
CMP-KDO biosynthesis, ribulose-5P => CMP-KDO (M00063)
UDP-Gal biosynthesis, Gal => UDP-Gal (M00554)
dTDP-L-Rha biosynthesis, Glc-1P => dTDP-L-Rha (M00793)
UDP-GalNAcA biosynthesis, UDP-GlcNAc => UDP-GalNAcA (M01036)
GDP-Man biosynthesis, Fru-6P => GDP-Man (M01000)
